Phenylalanine, tyrosine and tryptophan biosynthesis in Companilactobacillus mindensis
Subsystem of Lactobacillus mindensis DSM 14500 (Tjmoutinho/Lactobacillus), a genome-scale metabolic model of Companilactobacillus mindensis. It holds 5 reactions and 5 genes.
The model file names no subsystems; reactions are grouped by the subsystem or pathway that their identifiers have in BiGG, VMH, KEGG or MetaCyc, so a group may be only a fragment of its pathway.

reaction | equation | compartment | EC | gene rule | PMID
N-(5-Phospho-D-ribosyl)anthranilate:pyrophosphate phosphoribosyl-transferase | Anthranilate + PRPP => PPi + H+ + N-5-phosphoribosyl-anthranilate | cytosol | 2.4.2.18 | 1423770_._3_._peg_._670 | -
N-(5-Phospho-beta-D-ribosyl)anthranilate ketol-isomerase | N-5-phosphoribosyl-anthranilate <=> 1-(2-carboxyphenylamino)-1-deoxyribulose 5-phosphate | cytosol | 5.3.1.24 | 1423770_._3_._peg_._672 | -
1-(2-Carboxyphenylamino)-1-deoxy-D-ribulose-5-phosphate carboxy-lyase(cyclizing) | H+ + 1-(2-carboxyphenylamino)-1-deoxyribulose 5-phosphate => H2O + CO2 + Indoleglycerol phosphate | cytosol | 4.1.1.48 | 1423770_._3_._peg_._671 | -
(1S,2R)-1-C-(indol-3-yl)glycerol 3-phosphate D-glyceraldehyde-3-phosphate-lyase | Indoleglycerol phosphate <=> Glyceraldehyde3-phosphate + indol | cytosol | 4.1.2.8, 4.2.1.20 | 1423770_._3_._peg_._673 and 1423770_._3_._peg_._674 | -
L-serine hydro-lyase (adding indole; L-tryptophan-forming) | L-Serine + indol => H2O + L-Tryptophan | cytosol | 4.2.1.122, 4.2.1.20 | 1423770_._3_._peg_._673 and 1423770_._3_._peg_._674 | -

Genes: 1423770_._3_._peg_._673, 1423770_._3_._peg_._674, 1423770_._3_._peg_._672, 1423770_._3_._peg_._670, 1423770_._3_._peg_._671